160 (SBRG/bigg_models): Pentose Phosphate Pathway
Organism: an organism or community that the file does not name
12 reactions and 11 genes.

reaction | equation | compartment | EC | gene rule | PMID
Glucose 6-phosphate dehydrogenase | NADP+ + D-Glucose 6-phosphate ⇌ 6-phospho-D-glucono-1,5-lactone + H+ + NADPH | cytosol | 1.1.1.363, 1.1.1.49 | SBO_1160 | -
6-phosphogluconolactonase | H2O + 6-phospho-D-glucono-1,5-lactone → 6-Phospho-D-gluconate + H+ | cytosol | 3.1.1.31 | SBO_0654 | -
6-phosphogluconate dehydratase | 6-Phospho-D-gluconate → H2O + 2-Dehydro-3-deoxy-D-gluconate 6-phosphate | cytosol | 4.2.1.12 | SBO_1159 | -
2-dehydro-3-deoxy-phosphogluconate aldolase | 2-Dehydro-3-deoxy-D-gluconate 6-phosphate → Pyruvate + Glyceraldehyde 3-phosphate | cytosol | 4.1.2.14, 4.1.2.55 | SBO_1158 | -
Transaldolase | Sedoheptulose 7-phosphate + Glyceraldehyde 3-phosphate ⇌ D-Erythrose 4-phosphate + D-Fructose 6-phosphate | cytosol | 2.2.1.2 | SBO_0009 | -
Sedoheptulose 1,7-bisphosphate D-glyceraldehyde-3-phosphate-lyase | Sedoheptulose 1,7-bisphosphate ⇌ D-Erythrose 4-phosphate + Dihydroxyacetone phosphate | cytosol | 4.1.2, 4.1.2.13 | SBO_3068 | -
Transketolase | D-Xylulose 5-phosphate + D-Erythrose 4-phosphate ⇌ Glyceraldehyde 3-phosphate + D-Fructose 6-phosphate | cytosol | 2.2.1.1 | SBO_3054 | -
Transketolase | D-Xylulose 5-phosphate + alpha-D-Ribose 5-phosphate ⇌ Sedoheptulose 7-phosphate + Glyceraldehyde 3-phosphate | cytosol | 2.2.1.1 | SBO_3054 | -
Phosphofructokinase (s7p) | Sedoheptulose 7-phosphate + ATP → Sedoheptulose 1,7-bisphosphate + ADP + H+ | cytosol | 2.7.1, 2.7.1.11 | SBO_3933 | -
Phosphogluconate dehydrogenase | 6-Phospho-D-gluconate + NADP+ → CO2 + D-Ribulose 5-phosphate + NADPH | cytosol | 1.1.1.351, 1.1.1.44 | SBO_0858 | -
Ribulose 5-phosphate 3-epimerase | D-Ribulose 5-phosphate ⇌ D-Xylulose 5-phosphate | cytosol | 5.1.3.1 | SBO_3373 | -
Ribose-5-phosphate isomerase | alpha-D-Ribose 5-phosphate ⇌ D-Ribulose 5-phosphate | cytosol | 5.3.1.6 | SBO_3079 | -